Path2Models BMID000000140587: Selenocompound metabolism
Organism: Staphylococcus haemolyticus (strain JCSC1435)
10 reactions and 12 genes.
The model assigns no subsystems; reactions are grouped by the KEGG pathway of their KEGG reaction, so a group may be only a fragment of its pathway. Arrows are two-way because the pipeline did not curate directions.

1. Hydrogen selenide:NADP+ oxidoreductase (MNXR15372_i), EC 1.8.1.2, 1.8.1.9
   2 H(+) + 3 H2O + 3 NADP(+) + hydrogen selenide ⇌ 5 H(+) + selenous acid + 3 NADPH  (intracellular)
   Genes: SH0681 or SH2125

2. L-selenocysteine selenide-lyase (L-alanine-forming) (MNXR57189_i), EC 4.4.1.16
   H(+) + L-alanine zwitterion + an oxidized electron acceptor + hydrogen selenide ⇌ AH2 + L-selenocysteine zwitterion  (intracellular)
   Genes: SH2037

3. O-phosphorylhomoserine:selenocysteine Se-(3-amino-3-carboxypropyl)transferase (MNXR15849_i), EC 2.5.1.-, 2.5.1.48
   H(+) + O-phosphonato-L-homoserine(2-) + L-selenocysteine zwitterion ⇌ H(+) + L-selenocystathionine + phosphate  (intracellular)
   Genes: SH2548 or SH2635

4. O4-succinyl-L-homoserine:L-selenocysteine Se-(3-amino-3-carboxypropyl)transferase (MNXR11613_i), EC 2.5.1.48
   H(+) + L-selenocystathionine + succinate(2-) ⇌ L-selenocysteine zwitterion + O-succinyl-L-homoserinate(1-)  (intracellular)
   Genes: SH2548 or SH2635

5. Selenocystathionine L-homocysteine-lyase (deaminating) (MNXR15847_i), EC 4.4.1.8
   2 H(+) + NH4(+) + pyruvate + selenohomocysteine ⇌ 2 H(+) + L-selenocystathionine + H2O  (intracellular)
   Genes: SH0221 or SH2636

6. ATP:selenate adenylyltransferase (MNXR55908_i), EC 2.7.7.4
   2 H(+) + selenic acid + ATP ⇌ 2 H(+) + diphosphate(3-) + adenosine 5'-phosphoselenate  (intracellular)
   Genes: SH0419 or MetaCyc_GJX7_421_MONOMER

7. Selenomethionine:tRNAMet ligase (AMP-forming) (MNXR59708_i), EC 6.1.1.10
   diphosphate(3-) + AMP + Sem-tRNA(Met) ⇌ L-selenomethionine + ATP + tRNA(Met)  (intracellular)
   Genes: SH2521

8. 5-methyltetrahydropteroyltri-L-glutamate:L-selenohomocysteine Se-methyltransferase (MNXR61122_i), EC 2.1.1.13, 2.1.1.14
   5 H(+) + L-selenomethionine + tetrahydropteroyltri-L-glutamate(4-) ⇌ 5 H(+) + selenohomocysteine + 5-methyltetrahydropteroyltri-L-glutamate(4-)  (intracellular)
   Genes: SH2638 or MetaCyc_GJX7_2713_MONOMER

9. Se-methyl-L-selenocysteine methaneselenol-lyase (deaminating; pyruvate-forming) (MNXR61123_i), EC 4.4.1.16
   H2O + Se-methyl-L-selenocysteine zwitterion ⇌ NH4(+) + pyruvate + methylselenol  (intracellular)
   Genes: SH2037

10. methaneselenol:NADP+ oxidoreductase (MNXR61128_i), EC 1.8.1.9
   2 H2O + 2 NADP(+) + methylselenol ⇌ 2 H(+) + Methylselenic acid + 2 NADPH  (intracellular)
   Genes: SH0681 or SH2125

Genes: SH0681, SH2125, SH2521, SH2548, SH2635, SH2037, SH0419, MetaCyc_GJX7_421_MONOMER, SH0221, SH2636, SH2638, MetaCyc_GJX7_2713_MONOMER